Cardiolipin Biosynthesis CL(i-13:0/i-18:0/i-22:0/i-24:0) (SMP0059159, PW060098)

Organism: Homo sapiens
Category: Disease

Description
Cardiolipin (CL) is an important component of the inner mitochondrial membrane where it constitutes about 20% of the total lipid composition. It is essential for the optimal function of numerous enzymes that are involved in mitochondrial energy metabolism. (Wikipedia) Cardiolipin biosynthesis occurs mainly in the mitochondria, but there also exists an alternative synthesis route for CDP-diacylglycerol that takes place in the endoplasmic reticulum. This second route may supplement this pathway. All membrane-localized enzymes are coloured dark green in the image. First, dihydroxyacetone phosphate (or glycerone phosphate) from glycolysis is used by the cytosolic enzyme glycerol-3-phosphate dehydrogenase [NAD(+)] to synthesize sn-glycerol 3-phosphate. Second, the mitochondrial outer membrane enzyme glycerol-3-phosphate acyltransferase esterifies an acyl-group to the sn-1 position of sn-glycerol 3-phosphate to form 1-acyl-sn-glycerol 3-phosphate (lysophosphatidic acid or LPA). Third, the enzyme 1-acyl-sn-glycerol-3-phosphate acyltransferase converts LPA into phosphatidic acid (PA or 1,2-diacyl-sn-glycerol 3-phosphate) by esterifying an acyl-group to the sn-2 position of the glycerol backbone. PA is then transferred to the inner mitochondrial membrane to continue cardiolipin synthesis. Fourth, magnesium-dependent phosphatidate cytidylyltransferase catalyzes the conversion of PA into CDP-diacylglycerol. Fifth, CDP-diacylglycerol--glycerol-3-phosphate 3-phosphatidyltransferase synthesizes phosphatidylglycerophosphate (PGP). Sixth, phosphatidylglycerophosphatase and protein-tyrosine phosphatase dephosphorylates PGP to form phosphatidylglycerol (PG). Last, cardiolipin synthase catalyzes the synthesis of cardiolipin by transferring a phosphatidyl group from a second CDP-diacylglycerol to PG. It requires a divalent metal cation cofactor. Newly synthesized cardiolipins undergo remodeling, a process carried out by the enzyme tafazzin. A mutated tafazzin gene disrupts this post-synthetic remodeling and causes Barth syndrome (BTHS), an X-linked human disease (PMID: 16973164). BTHS patients seem to lack acyl specificity and consequently, many potential cardiolipin species can exist (PMID: 16226238).

Reactions and transport
1. NADH + Dihydroxyacetone phosphate + Hydrogen Ion => NAD + Glycerol 3-phosphate; catalysed by Glycerol-3-phosphate dehydrogenase [NAD(+)], cytoplasmic (GPD1)
2. Isotridecanoyl-CoA + Glycerol 3-phosphate => Coenzyme A + LPA(i-13:0/0:0); catalysed by Glycerol-3-phosphate acyltransferase 1, mitochondrial (GPAM)
3. LPA(i-13:0/0:0) + Isooctadecanoyl-CoA => Coenzyme A + PA(i-13:0/i-18:0); catalysed by 1-acyl-sn-glycerol-3-phosphate acyltransferase epsilon (AGPAT5)
4. Cytidine triphosphate + PA(i-13:0/i-18:0) => CDP-DG(i-13:0/i-18:0) + Pyrophosphate; catalysed by Phosphatidate cytidylyltransferase 2 (CDS2); EC 2.7.7.41
5. CDP-DG(i-13:0/i-18:0) + Glycerol 3-phosphate => Cytidine monophosphate + PGP(i-13:0/i-18:0); catalysed by CDP-diacylglycerol--glycerol-3-phosphate 3-phosphatidyltransferase, mitochondrial (PGS1); EC 2.7.8.5
6. PGP(i-13:0/i-18:0) + Water => PG(i-13:0/i-18:0) + Phosphate; catalysed by Phosphatidylglycerophosphatase and protein-tyrosine phosphatase 1 (PTPMT1)
7. PG(i-13:0/i-18:0) + CDP-DG(i-22:0/i-24:0) => Cytidine monophosphate + CL(i-13:0/i-18:0/i-22:0/i-24:0); catalysed by Cardiolipin synthase (CRLS1)

Linked pathways
Glycolysis via Dihydroxyacetone phosphate

Proteins
Phosphatidate cytidylyltransferase 2 (CDS2, O95674); Cardiolipin synthase (CRLS1, Q9UJA2); CDP-diacylglycerol--glycerol-3-phosphate 3-phosphatidyltransferase, mitochondrial (PGS1, Q32NB8); Glycerol-3-phosphate acyltransferase 1, mitochondrial (GPAM, Q9HCL2); Glycerol-3-phosphate dehydrogenase [NAD(+)], cytoplasmic (GPD1, P21695); Phosphatidylglycerophosphatase and protein-tyrosine phosphatase 1 (PTPMT1, Q8WUK0); 1-acyl-sn-glycerol-3-phosphate acyltransferase epsilon (AGPAT5, Q9NUQ2)

Metabolites
CDP-DG(i-13:0/i-18:0); CDP-DG(i-22:0/i-24:0); CL(i-13:0/i-18:0/i-22:0/i-24:0); Coenzyme A; Cytidine monophosphate; Cytidine triphosphate; Dihydroxyacetone phosphate; Glycerol 3-phosphate; Hydrogen Ion; Isooctadecanoyl-CoA; Isotridecanoyl-CoA; LPA(i-13:0/0:0); NAD; NADH; PA(i-13:0/i-18:0); PG(i-13:0/i-18:0); PGP(i-13:0/i-18:0); Phosphate; Pyrophosphate; Water

References
PMID 16678169, PMID 21173190, PMID 22409430, PMID 18238778, PMID 16460752, PMID 24549054, PMID 7772607, PMID 14702039, PMID 17974005